Cardiolipin Biosynthesis CL(i-12:0/18:2(9Z,11Z)/19:0/22:0) (SMP0242085)

Organism: Homo sapiens
Category: Metabolite Pathway / Metabolic

Summary:
Cardiolipin (CL) is an important component of the inner mitochondrial membrane where it constitutes about 20% of the total lipid composition. It is essential for the optimal function of numerous enzymes that are involved in mitochondrial energy metabolism (Wikipedia). Cardiolipin biosynthesis occurs mainly in the mitochondria, but there also exists an alternative synthesis route for CDP-diacylglycerol that takes place in the endoplasmic reticulum. This second route may supplement this pathway. All membrane-localized enzymes are coloured dark green in the image. First, dihydroxyacetone phosphate (or glycerone phosphate) from glycolysis is used by the cytosolic enzyme glycerol-3-phosphate dehydrogenase [NAD(+)] to synthesize sn-glycerol 3-phosphate. Second, the mitochondrial outer membrane enzyme glycerol-3-phosphate acyltransferase esterifies an acyl-group to the sn-1 position of sn-glycerol 3-phosphate to form 1-acyl-sn-glycerol 3-phosphate (lysophosphatidic acid or LPA). Third, the enzyme 1-acyl-sn-glycerol-3-phosphate acyltransferase converts LPA into phosphatidic acid (PA or 1,2-diacyl-sn-glycerol 3-phosphate) by esterifying an acyl-group to the sn-2 position of the glycerol backbone. PA is then transferred to the inner mitochondrial membrane to continue cardiolipin synthesis. Fourth, magnesium-dependent phosphatidate cytidylyltransferase catalyzes the conversion of PA into CDP-diacylglycerol. Fifth, CDP-diacylglycerol--glycerol-3-phosphate 3-phosphatidyltransferase synthesizes phosphatidylglycerophosphate (PGP). Sixth, phosphatidylglycerophosphatase and protein-tyrosine phosphatase dephosphorylates PGP to form phosphatidylglycerol (PG). Last, cardiolipin synthase catalyzes the synthesis of cardiolipin by transferring a phosphatidyl group from a second CDP-diacylglycerol to PG. It requires a divalent metal cation cofactor.

Reactions among these elements:
1. Dihydroxyacetone phosphate + NADH => Glycerol 3-phosphate + NAD; catalysed by Glycerol-3-phosphate dehydrogenase [NAD(+)], cytoplasmic (GPD1)
2. Isododecanoyl-CoA + Glycerol 3-phosphate => Coenzyme A + LysoPA(i-12:0/0:0); catalysed by Glycerol-3-phosphate acyltransferase (GPAM)
3. LysoPA(i-12:0/0:0) + (9Z,11Z)-Octadecadienoyl-CoA => PA(i-12:0/18:2(9Z,11Z)) + Coenzyme A; catalysed by 1-Acyl-sn-glycerol-3-phosphate acyltransferase epsilon (AGPAT5)
4. Cytidine triphosphate + PA(i-12:0/18:2(9Z,11Z)) => Pyrophosphate + CDP-DG(i-12:0/18:2(9Z,11Z)); catalysed by Phosphatidate cytidylyltransferase 2 (CDS2)
5. CDP-DG(i-12:0/18:2(9Z,11Z)) + Glycerol 3-phosphate => PGP(i-12:0/18:2(9Z,11Z)) + Cytidine monophosphate; catalysed by CDP-diacylglycerol--glycerol-3-phosphate 3-phosphatidyltransferase, mitochondrial (PGS1)

Proteins:
Glycerol-3-phosphate dehydrogenase [NAD(+)], cytoplasmic (GPD1, P21695); 1-Acyl-sn-glycerol-3-phosphate acyltransferase epsilon (AGPAT5, Q9NUQ2); Phosphatidate cytidylyltransferase 2 (CDS2, O95674); CDP-diacylglycerol--glycerol-3-phosphate 3-phosphatidyltransferase, mitochondrial (PGS1, Q32NB8); Phosphatidylglycerophosphatase and protein-tyrosine phosphatase 1 (PTPMT1, Q8WUK0); Cardiolipin synthase (CRLS1, Q9UJA2); Glycerol-3-phosphate acyltransferase

Genes in the diagram:
GPAM

Metabolites:
(9Z,11Z)-Octadecadienoyl-CoA; CDP-DG(i-12:0/18:2(9Z,11Z)); Coenzyme A; Cytidine monophosphate; Cytidine triphosphate; Dihydroxyacetone phosphate; Glycerol 3-phosphate; Hydrogen Ion; Isododecanoyl-CoA; LysoPA(i-12:0/0:0); NAD; NADH; PA(i-12:0/18:2(9Z,11Z)); PG(16:0/16:0); PGP(i-12:0/18:2(9Z,11Z)); Phosphate; Pyrophosphate; Water

References:
PMID 16678169, PMID 21173190, PMID 22409430, PMID 16460752, PMID 24549054, PMID 7772607, PMID 14702039, PMID 17974005